293387.0 (lanl/friendlyNets): Glycerolipid metabolism
Organism: Bacillus altitudinis
4 reactions and 8 genes.
The model file names no subsystems; reactions are grouped by the subsystem or pathway that their identifiers have in BiGG, VMH, KEGG or MetaCyc, so a group may be only a fragment of its pathway.

- NAD + Glycerol <-> Glycerone + NADH + H+ in the cytosol. glycerol:NAD+ 2-oxidoreductase (EC 1.1.1.6), encoded by WP_270109749.1.
- ATP + Glycerol -> ADP + H+ + Glycerol-3-phosphate in the cytosol. ATP:glycerol 3-phosphotransferase (EC 2.7.1.30), encoded by glpK.
- NAD + Glycerol <-> NADH + H+ + D-Glyceraldehyde in the cytosol. Glycerol:NAD+ oxidoreductase (EC 1.1.1.-, 1.1.1.1, 1.1.1.21), encoded by WP_270109348.1 or WP_052320877.1 or WP_270112220.1.
- H2O + NAD + D-Glyceraldehyde -> NADH + 2 H+ + Glycerate in the cytosol. D-Glyceraldehyde:NAD+ oxidoreductase (EC 1.2.1.3), encoded by WP_270110591.1 or WP_035391854.1 or ID12_RS14270.

Genes: WP_270109749.1, glpK, WP_270109348.1, WP_052320877.1, WP_270112220.1, WP_270110591.1, WP_035391854.1, ID12_RS14270